TRANSPORT, EXTRACELLULAR in an organism or community that the file does not name (part 5 of 5)
Subsystem of Reduced_model_CF_ZeLa_P4_Bio145 (LewisLabUCSD/iCHO3K), a genome-scale metabolic model of an organism or community that the file does not name. It holds 852 reactions and 187 genes.

- ornithine [cytosol] + sodium [extracellular space] + l-tryptophan [extracellular space] => ornithine [extracellular space] + l-tryptophan [cytosol] + sodium [cytosol]. Y+LAT2 Utilized transport, encoded by Slc7a6 and Slc3a2.
- ornithine [extracellular space] + l-tryptophan [cytosol] => ornithine [cytosol] + l-tryptophan [extracellular space]. Amino Acid-Polyamine-Organocation (APC) TCDB:2.A.3.8.15, encoded by (Slc7a6 or Slc7a9) and Slc3a2.
- ornithine [cytosol] + sodium [extracellular space] + l-phenylalanine [extracellular space] => ornithine [extracellular space] + l-phenylalanine [cytosol] + sodium [cytosol]. Y+LAT2 Utilized transport, encoded by Slc7a6 and Slc3a2.
- ornithine [extracellular space] + l-phenylalanine [cytosol] => ornithine [cytosol] + l-phenylalanine [extracellular space]. Amino Acid-Polyamine-Organocation (APC) TCDB:2.A.3.8.15, encoded by (Slc7a6 or Slc7a9) and Slc3a2.
- ornithine [cytosol] + sodium [extracellular space] + l-tyrosine [extracellular space] => ornithine [extracellular space] + l-tyrosine [cytosol] + sodium [cytosol]. Y+LAT2 Utilized transport, encoded by Slc7a6 and Slc3a2.
- ornithine [extracellular space] + l-tyrosine [cytosol] => ornithine [cytosol] + l-tyrosine [extracellular space]. Amino Acid-Polyamine-Organocation (APC) TCDB:2.A.3.8.15, encoded by (Slc7a6 or Slc7a9) and Slc3a2.
- ornithine [cytosol] + sodium [extracellular space] + l-proline [extracellular space] => ornithine [extracellular space] + l-proline [cytosol] + sodium [cytosol]. Y+LAT2 Utilized transport, encoded by Slc7a6 and Slc3a2.
- ornithine [extracellular space] + l-proline [cytosol] => ornithine [cytosol] + l-proline [extracellular space]. Amino Acid-Polyamine-Organocation (APC) TCDB:2.A.3.8.15, encoded by (Slc7a6 or Slc7a9) and Slc3a2.
- ornithine [cytosol] + sodium [extracellular space] + l-valine [extracellular space] => ornithine [extracellular space] + l-valine [cytosol] + sodium [cytosol]. Y+LAT2 Utilized transport, encoded by Slc7a6 and Slc3a2.
- ornithine [extracellular space] + l-valine [cytosol] => ornithine [cytosol] + l-valine [extracellular space]. Amino Acid-Polyamine-Organocation (APC) TCDB:2.A.3.8.15, encoded by (Slc7a6 or Slc7a9) and Slc3a2.
- ornithine [cytosol] + sodium [extracellular space] + l-threonine [extracellular space] => ornithine [extracellular space] + l-threonine [cytosol] + sodium [cytosol]. Y+LAT2 Utilized transport, encoded by Slc7a6 and Slc3a2.
- ornithine [extracellular space] + l-threonine [cytosol] => ornithine [cytosol] + l-threonine [extracellular space]. Amino Acid-Polyamine-Organocation (APC) TCDB:2.A.3.8.15, encoded by (Slc7a6 or Slc7a9) and Slc3a2.
- sodium [extracellular space] + l-threonine [extracellular space] => l-threonine [cytosol] + sodium [cytosol]. L-threonine via sodium symport, encoded by Slc38a1 or Slc38a2 or Slc38a4.
- l-threonine [cytosol] + l-serine [extracellular space] <=> l-serine [cytosol] + l-threonine [extracellular space]. Amino Acid-Polyamine-Organocation (APC) TCDB:2.A.3.8.1, encoded by Slc7a5.
- l-tryptophan [cytosol] + l-serine [extracellular space] <=> l-serine [cytosol] + l-tryptophan [extracellular space]. Amino Acid-Polyamine-Organocation (APC) TCDB:2.A.3.8.1, encoded by Slc7a5.
- l-tyrosine [cytosol] + l-serine [extracellular space] <=> l-serine [cytosol] + l-tyrosine [extracellular space]. Amino Acid-Polyamine-Organocation (APC) TCDB:2.A.3.8.1, encoded by Slc7a5.
- l-proline [cytosol] + l-serine [extracellular space] <=> l-serine [cytosol] + l-proline [extracellular space]. Amino Acid-Polyamine-Organocation (APC) TCDB:2.A.3.8.1, encoded by Slc7a5.
- sodium [extracellular space] + l-proline [extracellular space] => l-proline [cytosol] + sodium [cytosol]. Na+/Proline-L symporter, encoded by Slc38a1 or Slc38a2 or Slc38a4.
- l-proline [cytosol] + l-tryptophan [extracellular space] <=> l-tryptophan [cytosol] + l-proline [extracellular space]. Amino Acid-Polyamine-Organocation (APC) TCDB:2.A.3.8.1, encoded by Slc7a5.
- l-proline [cytosol] + l-phenylalanine [extracellular space] <=> l-phenylalanine [cytosol] + l-proline [extracellular space]. Amino Acid-Polyamine-Organocation (APC) TCDB:2.A.3.8.1, encoded by Slc7a5.
- l-phenylalanine [cytosol] + sodium [extracellular space] + l-serine [extracellular space] => l-serine [cytosol] + sodium [cytosol] + l-phenylalanine [extracellular space]. Y+LAT2 Utilized transport, encoded by Slc7a6 and Slc3a2.
- sodium [extracellular space] + l-phenylalanine [extracellular space] => l-phenylalanine [cytosol] + sodium [cytosol]. L-phenylalanine transport in via sodium symport, encoded by Slc38a2.
- l-phenylalanine [cytosol] + sodium [extracellular space] + l-tryptophan [extracellular space] => l-tryptophan [cytosol] + sodium [cytosol] + l-phenylalanine [extracellular space]. Y+LAT2 Utilized transport, encoded by Slc7a6 and Slc3a2.
- l-serine [cytosol] + sodium [extracellular space] + l-phenylalanine [extracellular space] => l-phenylalanine [cytosol] + sodium [cytosol] + l-serine [extracellular space]. Y+LAT2 Utilized transport, encoded by Slc7a6 and Slc3a2.
- l-phenylalanine [cytosol] + sodium [extracellular space] + l-tyrosine [extracellular space] => l-tyrosine [cytosol] + sodium [cytosol] + l-phenylalanine [extracellular space]. Y+LAT2 Utilized transport, encoded by Slc7a6 and Slc3a2.
- l-tryptophan [cytosol] + sodium [extracellular space] + l-phenylalanine [extracellular space] => l-phenylalanine [cytosol] + sodium [cytosol] + l-tryptophan [extracellular space]. Y+LAT2 Utilized transport, encoded by Slc7a6 and Slc3a2.
- l-phenylalanine [cytosol] + sodium [extracellular space] + l-proline [extracellular space] => l-proline [cytosol] + sodium [cytosol] + l-phenylalanine [extracellular space]. Y+LAT2 Utilized transport, encoded by Slc7a6 and Slc3a2.
- l-tyrosine [cytosol] + sodium [extracellular space] + l-phenylalanine [extracellular space] => l-phenylalanine [cytosol] + sodium [cytosol] + l-tyrosine [extracellular space]. Y+LAT2 Utilized transport, encoded by Slc7a6 and Slc3a2.
- l-phenylalanine [cytosol] + sodium [extracellular space] + l-valine [extracellular space] => l-valine [cytosol] + sodium [cytosol] + l-phenylalanine [extracellular space]. Y+LAT2 Utilized transport, encoded by Slc7a6 and Slc3a2.
- l-proline [cytosol] + sodium [extracellular space] + l-phenylalanine [extracellular space] => l-phenylalanine [cytosol] + sodium [cytosol] + l-proline [extracellular space]. Y+LAT2 Utilized transport, encoded by Slc7a6 and Slc3a2.
- l-phenylalanine [cytosol] + sodium [extracellular space] + l-threonine [extracellular space] => l-threonine [cytosol] + sodium [cytosol] + l-phenylalanine [extracellular space]. Y+LAT2 Utilized transport, encoded by Slc7a6 and Slc3a2.
- l-valine [cytosol] + sodium [extracellular space] + l-phenylalanine [extracellular space] => l-phenylalanine [cytosol] + sodium [cytosol] + l-valine [extracellular space]. Y+LAT2 Utilized transport, encoded by Slc7a6 and Slc3a2.
- l-valine [cytosol] + l-serine [extracellular space] <=> l-serine [cytosol] + l-valine [extracellular space]. Amino Acid-Polyamine-Organocation (APC) TCDB:2.A.3.8.1, encoded by Slc7a5.
- l-serine [cytosol] + sodium [extracellular space] + l-tryptophan [extracellular space] => l-tryptophan [cytosol] + sodium [cytosol] + l-serine [extracellular space]. Y+LAT2 Utilized transport, encoded by Slc7a6 and Slc3a2.
- l-tryptophan [cytosol] + sodium [extracellular space] + l-serine [extracellular space] => l-serine [cytosol] + sodium [cytosol] + l-tryptophan [extracellular space]. Y+LAT2 Utilized transport, encoded by Slc7a6 and Slc3a2.
- l-serine [cytosol] + sodium [extracellular space] + l-tyrosine [extracellular space] => l-tyrosine [cytosol] + sodium [cytosol] + l-serine [extracellular space]. Y+LAT2 Utilized transport, encoded by Slc7a6 and Slc3a2.
- l-tyrosine [cytosol] + sodium [extracellular space] + l-serine [extracellular space] => l-serine [cytosol] + sodium [cytosol] + l-tyrosine [extracellular space]. Y+LAT2 Utilized transport, encoded by Slc7a6 and Slc3a2.
- l-serine [cytosol] + sodium [extracellular space] + l-proline [extracellular space] => l-proline [cytosol] + sodium [cytosol] + l-serine [extracellular space]. Y+LAT2 Utilized transport, encoded by Slc7a6 and Slc3a2.
- l-proline [cytosol] + l-tyrosine [extracellular space] <=> l-tyrosine [cytosol] + l-proline [extracellular space]. Amino Acid-Polyamine-Organocation (APC) TCDB:2.A.3.8.1, encoded by Slc7a5.
- l-valine [cytosol] + l-proline [extracellular space] <=> l-proline [cytosol] + l-valine [extracellular space]. Amino Acid-Polyamine-Organocation (APC) TCDB:2.A.3.8.1, encoded by Slc7a5 and Slc3a2.
- l-threonine [cytosol] + l-proline [extracellular space] <=> l-proline [cytosol] + l-threonine [extracellular space]. Amino Acid-Polyamine-Organocation (APC) TCDB:2.A.3.8.1, encoded by Slc7a5 and Slc3a2.
- l-proline [cytosol] + sodium [extracellular space] + l-serine [extracellular space] => l-serine [cytosol] + sodium [cytosol] + l-proline [extracellular space]. Y+LAT2 Utilized transport, encoded by Slc7a6 and Slc3a2.
- l-tryptophan [cytosol] + sodium [extracellular space] + l-proline [extracellular space] => l-proline [cytosol] + sodium [cytosol] + l-tryptophan [extracellular space]. Y+LAT2 Utilized transport, encoded by Slc7a6 and Slc3a2.
- l-proline [cytosol] + sodium [extracellular space] + l-tryptophan [extracellular space] => l-tryptophan [cytosol] + sodium [cytosol] + l-proline [extracellular space]. Y+LAT2 Utilized transport, encoded by Slc7a6 and Slc3a2.
- l-tyrosine [cytosol] + sodium [extracellular space] + l-proline [extracellular space] => l-proline [cytosol] + sodium [cytosol] + l-tyrosine [extracellular space]. Y+LAT2 Utilized transport, encoded by Slc7a6 and Slc3a2.
- l-proline [cytosol] + sodium [extracellular space] + l-tyrosine [extracellular space] => l-tyrosine [cytosol] + sodium [cytosol] + l-proline [extracellular space]. Y+LAT2 Utilized transport, encoded by Slc7a6 and Slc3a2.
- l-valine [cytosol] + sodium [extracellular space] + l-proline [extracellular space] => l-proline [cytosol] + sodium [cytosol] + l-valine [extracellular space]. Y+LAT2 Utilized transport, encoded by Slc7a6 and Slc3a2.
- l-proline [cytosol] + sodium [extracellular space] + l-valine [extracellular space] => l-valine [cytosol] + sodium [cytosol] + l-proline [extracellular space]. Y+LAT2 Utilized transport, encoded by Slc7a6 and Slc3a2.
- l-threonine [cytosol] + sodium [extracellular space] + l-proline [extracellular space] => l-proline [cytosol] + sodium [cytosol] + l-threonine [extracellular space]. Y+LAT2 Utilized transport, encoded by Slc7a6 and Slc3a2.
- l-proline [cytosol] + sodium [extracellular space] + l-threonine [extracellular space] => l-threonine [cytosol] + sodium [cytosol] + l-proline [extracellular space]. Y+LAT2 Utilized transport, encoded by Slc7a6 and Slc3a2.
- l-threonine [cytosol] + l-tryptophan [extracellular space] <=> l-tryptophan [cytosol] + l-threonine [extracellular space]. Amino Acid-Polyamine-Organocation (APC) TCDB:2.A.3.8.1, encoded by Slc7a5.
- l-threonine [cytosol] + l-tyrosine [extracellular space] <=> l-tyrosine [cytosol] + l-threonine [extracellular space]. Amino Acid-Polyamine-Organocation (APC) TCDB:2.A.3.8.1, encoded by Slc7a5.
- l-threonine [cytosol] + l-valine [extracellular space] <=> l-valine [cytosol] + l-threonine [extracellular space]. Amino Acid-Polyamine-Organocation (APC) TCDB:2.A.3.8.1, encoded by Slc7a5 and Slc3a2.
- l-tryptophan [cytosol] + sodium [extracellular space] + l-threonine [extracellular space] => l-threonine [cytosol] + sodium [cytosol] + l-tryptophan [extracellular space]. Y+LAT2 Utilized transport, encoded by Slc7a6 and Slc3a2.
- l-threonine [cytosol] + sodium [extracellular space] + l-tryptophan [extracellular space] => l-tryptophan [cytosol] + sodium [cytosol] + l-threonine [extracellular space]. Y+LAT2 Utilized transport, encoded by Slc7a6 and Slc3a2.
- l-tyrosine [cytosol] + sodium [extracellular space] + l-threonine [extracellular space] => l-threonine [cytosol] + sodium [cytosol] + l-tyrosine [extracellular space]. Y+LAT2 Utilized transport, encoded by Slc7a6 and Slc3a2.
- l-threonine [cytosol] + sodium [extracellular space] + l-phenylalanine [extracellular space] => l-phenylalanine [cytosol] + sodium [cytosol] + l-threonine [extracellular space]. Y+LAT2 Utilized transport, encoded by Slc7a6 and Slc3a2.
- l-valine [cytosol] + sodium [extracellular space] + l-threonine [extracellular space] => l-threonine [cytosol] + sodium [cytosol] + l-valine [extracellular space]. Y+LAT2 Utilized transport, encoded by Slc7a6 and Slc3a2.
- l-threonine [cytosol] + sodium [extracellular space] + l-tyrosine [extracellular space] => l-tyrosine [cytosol] + sodium [cytosol] + l-threonine [extracellular space]. Y+LAT2 Utilized transport, encoded by Slc7a6 and Slc3a2.
- l-lysinium(1+) [cytosol] + sodium [extracellular space] + l-threonine [extracellular space] => l-threonine [cytosol] + sodium [cytosol] + l-lysinium(1+) [extracellular space]. Y+LAT2 Utilized transport, encoded by Slc7a6 and Slc3a2.
- l-proline [cytosol] + l-lysinium(1+) [extracellular space] => l-lysinium(1+) [cytosol] + l-proline [extracellular space]. Amino Acid-Polyamine-Organocation (APC) TCDB:2.A.3.8.15, encoded by (Slc7a6 or Slc7a9) and Slc3a2.
- l-valine [cytosol] + l-lysinium(1+) [extracellular space] => l-lysinium(1+) [cytosol] + l-valine [extracellular space]. Amino Acid-Polyamine-Organocation (APC) TCDB:2.A.3.8.15, encoded by (Slc7a6 or Slc7a9) and Slc3a2.
- l-valine [cytosol] + l-tryptophan [extracellular space] <=> l-tryptophan [cytosol] + l-valine [extracellular space]. Amino Acid-Polyamine-Organocation (APC) TCDB:2.A.3.8.1, encoded by Slc7a5.
- l-tyrosine [cytosol] + l-tryptophan [extracellular space] <=> l-tryptophan [cytosol] + l-tyrosine [extracellular space]. Amino Acid-Polyamine-Organocation (APC) TCDB:2.A.3.8.1, encoded by Slc7a5.
- l-tryptophan [cytosol] + sodium [extracellular space] + l-tyrosine [extracellular space] => l-tyrosine [cytosol] + sodium [cytosol] + l-tryptophan [extracellular space]. Y+LAT2 Utilized transport, encoded by Slc7a6 and Slc3a2.
- l-tyrosine [cytosol] + sodium [extracellular space] + l-tryptophan [extracellular space] => l-tryptophan [cytosol] + sodium [cytosol] + l-tyrosine [extracellular space]. Y+LAT2 Utilized transport, encoded by Slc7a6 and Slc3a2.
- l-tryptophan [cytosol] + sodium [extracellular space] + l-valine [extracellular space] => l-valine [cytosol] + sodium [cytosol] + l-tryptophan [extracellular space]. Y+LAT2 Utilized transport, encoded by Slc7a6 and Slc3a2.
- l-valine [cytosol] + sodium [extracellular space] + l-tryptophan [extracellular space] => l-tryptophan [cytosol] + sodium [cytosol] + l-valine [extracellular space]. Y+LAT2 Utilized transport, encoded by Slc7a6 and Slc3a2.
- l-valine [cytosol] + l-tyrosine [extracellular space] <=> l-tyrosine [cytosol] + l-valine [extracellular space]. Amino Acid-Polyamine-Organocation (APC) TCDB:2.A.3.8.1, encoded by Slc7a5.
- l-tyrosine [cytosol] + sodium [extracellular space] + l-valine [extracellular space] => l-valine [cytosol] + sodium [cytosol] + l-tyrosine [extracellular space]. Y+LAT2 Utilized transport, encoded by Slc7a6 and Slc3a2.
- l-valine [cytosol] + sodium [extracellular space] + l-tyrosine [extracellular space] => l-tyrosine [cytosol] + sodium [cytosol] + l-valine [extracellular space]. Y+LAT2 Utilized transport, encoded by Slc7a6 and Slc3a2.
- l-serine [cytosol] + sodium [extracellular space] + l-valine [extracellular space] => l-valine [cytosol] + sodium [cytosol] + l-serine [extracellular space]. Y+LAT2 Utilized transport, encoded by Slc7a6 and Slc3a2.
- l-valine [cytosol] + sodium [extracellular space] + l-serine [extracellular space] => l-serine [cytosol] + sodium [cytosol] + l-valine [extracellular space]. Y+LAT2 Utilized transport, encoded by Slc7a6 and Slc3a2.
- l-threonine [cytosol] + sodium [extracellular space] + l-valine [extracellular space] => l-valine [cytosol] + sodium [cytosol] + l-threonine [extracellular space]. Y+LAT2 Utilized transport, encoded by Slc7a6 and Slc3a2.
- l-valine [cytosol] + l-argininium(1+) [extracellular space] => l-argininium(1+) [cytosol] + l-valine [extracellular space]. Amino Acid-Polyamine-Organocation (APC) TCDB:2.A.3.8.15, encoded by (Slc7a6 or Slc7a9) and Slc3a2.
- l-threonine [cytosol] + l-lysinium(1+) [extracellular space] => l-lysinium(1+) [cytosol] + l-threonine [extracellular space]. Amino Acid-Polyamine-Organocation (APC) TCDB:2.A.3.8.15, encoded by (Slc7a6 or Slc7a9) and Slc3a2.
- l-threonine [cytosol] + l-argininium(1+) [extracellular space] => l-argininium(1+) [cytosol] + l-threonine [extracellular space]. Amino Acid-Polyamine-Organocation (APC) TCDB:2.A.3.8.15, encoded by (Slc7a6 or Slc7a9) and Slc3a2.
- ornithine [extracellular space] + l-homoserine [cytosol] => ornithine [cytosol] + l-homoserine [extracellular space]. Amino Acid-Polyamine-Organocation (APC) TCDB:2.A.3.8.15, encoded by (Slc7a6 or Slc7a9) and Slc3a2.
- H+ [extracellular space] + calcium [cytosol] => H+ [cytosol] + calcium [extracellular space]. calcium (Ca+2) transport out via proton antiport (periplasm), encoded by Letm1.
- ammonium [extracellular space] + 4 sodium [cytosol] + calcium [extracellular space] <=> ammonium [cytosol] + 4 sodium [extracellular space] + calcium [cytosol]. Na+/Ca2+-NH4+ exchange, encoded by Slc24a1 or Slc24a2 or Slc24a3 or Slc24a4 or Slc24a5.
- atp c10h12n5o13p3 [cytosol] + h2o [cytosol] + 2 calcium [cytosol] => phosphate [cytosol] + H+ [extracellular space] + adp c10h12n5o10p2 [cytosol] + 2 calcium [extracellular space]. Ca ATPase, encoded by Atp2b2 or Atp2b4 or Atp2b1 or Atp2b3.
- atp c10h12n5o13p3 [cytosol] + h2o [cytosol] + coprostanol [cytosol] => H+ [cytosol] + phosphate [cytosol] + adp c10h12n5o10p2 [cytosol] + coprostanol [extracellular space]. Coprostanol ABC bile acid transporter, encoded by Abcc3 or Abcb11 or Abcc2 or Abcc4.
- 2 sodium [extracellular space] + coprostanol [extracellular space] => 2 sodium [cytosol] + coprostanol [cytosol]. Coprostanol transport via sodium cotransport, encoded by Slc10a1 or Slc10a2.
- 2 sodium [extracellular space] + creatine cytosol [extracellular space] <=> creatine cytosol [cytosol] + 2 sodium [cytosol]. Creatine transport (sodium symport) (2:1), encoded by Slc6a8.
- creatine cytosol [cytosol] <=> creatine cytosol [extracellular space]. Neurotransmitter:Sodium Symporter (NSS) TCDB:2.A.22.3.4, encoded by Slc6a8.
- copper [extracellular space] => copper [cytosol]. Copper transport (uniport), encoded by Slc31a2 or Slc31a1.
- atp c10h12n5o13p3 [cytosol] + h2o [cytosol] + copper [cytosol] => phosphate [cytosol] + H+ [extracellular space] + adp c10h12n5o10p2 [cytosol] + copper [extracellular space]. Copper ATPase, golgi, encoded by Atp7a or Atp7b.
- H+ [extracellular space] + dopaminium(1+) [extracellular space] <=> H+ [cytosol] + dopaminium(1+) [cytosol]. Dopa Transport by Ent4, encoded by Slc29a3 or Slc29a4.
- 2 atp c10h12n5o13p3 [cytosol] + 2 h2o [cytosol] + 3 dopaminium(1+) [cytosol] => 2 H+ [cytosol] + 2 phosphate [cytosol] + 2 adp c10h12n5o10p2 [cytosol] + 3 dopaminium(1+) [extracellular space]. Dopamine secretion via secretory vesicle (ATP driven), encoded by Slc18a1 or Slc18a2.
- eicosatetranoic acid [extracellular space] <=> eicosatetranoic acid [cytosol]. fatty acid transport via diffusion, encoded by Slc27a1 or Slc27a2 or Slc27a3 or Slc27a4 or Slc27a5 or Slc27a6.
- atp c10h12n5o13p3 [cytosol] + h2o [cytosol] + eicosatetranoic acid [cytosol] => H+ [cytosol] + phosphate [cytosol] + adp c10h12n5o10p2 [cytosol] + eicosatetranoic acid [extracellular space]. HMR 0359, encoded by Abca1.
- elaidic acid [extracellular space] <=> elaidic acid [cytosol]. fatty acid transport via diffusion, encoded by Slc27a1 or Slc27a2 or Slc27a3 or Slc27a4 or Slc27a5 or Slc27a6.
- atp c10h12n5o13p3 [cytosol] + h2o [cytosol] + elaidic acid [cytosol] => H+ [cytosol] + phosphate [cytosol] + adp c10h12n5o10p2 [cytosol] + elaidic acid [extracellular space]. ATP-binding Cassette (ABC) TCDB:3.A.1.211.1, encoded by Abca1.
- sodium [cytosol] + nervonic acid [cytosol] <=> sodium [extracellular space] + nervonic acid [extracellular space]. fatty acid electroneutral transport, encoded by Slc27a3 or Slc27a4 or Slc27a1 or Slc27a2 or Slc27a5 or Slc27a6.
- atp c10h12n5o13p3 [cytosol] + h2o [cytosol] + nervonic acid [extracellular space] => H+ [cytosol] + phosphate [cytosol] + adp c10h12n5o10p2 [cytosol] + nervonic acid [cytosol]. Transport of 15-Tetracosenoate, Diffusion, encoded by Slc27a1 or Slc27a2 or Slc27a3 or Slc27a4 or Slc27a5 or Slc27a6.
- atp c10h12n5o13p3 [cytosol] + h2o [cytosol] + sulfochenodeoxycholate [cytosol] => H+ [cytosol] + phosphate [cytosol] + adp c10h12n5o10p2 [cytosol] + sulfochenodeoxycholate [extracellular space]. Transport of Bile Acid, Sulfochenodeoxycholate, Active Transport, encoded by Abcc3 or Abcc4 or Abcc2 or Abcg2.
- 2 sodium [extracellular space] + sulfochenodeoxycholate [extracellular space] => 2 sodium [cytosol] + sulfochenodeoxycholate [cytosol]. Glycoside-Pentoside-Hexuronide (GPH):Cation Symporter TCDB:2.A.28.1.1, encoded by Slc10a1.
- tridecanoic acid [extracellular space] <=> tridecanoic acid [cytosol]. HMR 0191, encoded by Slc27a6 or Fabp3 or Slc27a1 or Cd36 or Slc27a3 or LOC100754451 or Fabp1 or Fabp7 or Fabp5 or Slc27a4 or Fabp6 or Fabp4 or Fabp12 or Fabp9.
- atp c10h12n5o13p3 [cytosol] + h2o [cytosol] + tridecanoic acid [cytosol] => H+ [cytosol] + phosphate [cytosol] + adp c10h12n5o10p2 [cytosol] + tridecanoic acid [extracellular space]. HMR 0194, encoded by Abca1.
- 7z-tetradecenoic acid [extracellular space] <=> 7z-tetradecenoic acid [cytosol]. HMR 0203, encoded by Slc27a6 or Fabp3 or Slc27a1 or Cd36 or Slc27a3 or LOC100754451 or Fabp1 or Fabp7 or Fabp5 or Slc27a4 or Fabp6 or Fabp4 or Fabp12 or Fabp9.
- atp c10h12n5o13p3 [cytosol] + h2o [cytosol] + 7z-tetradecenoic acid [cytosol] => H+ [cytosol] + phosphate [cytosol] + adp c10h12n5o10p2 [cytosol] + 7z-tetradecenoic acid [extracellular space]. HMR 0207, encoded by Abca1.
- 5z-tetradecenoic acid [extracellular space] <=> 5z-tetradecenoic acid [cytosol]. HMR 0208, encoded by Slc27a6 or Fabp3 or Slc27a1 or Cd36 or Slc27a3 or LOC100754451 or Fabp1 or Fabp7 or Fabp5 or Slc27a4 or Fabp6 or Fabp4 or Fabp12 or Fabp9.
- atp c10h12n5o13p3 [cytosol] + h2o [cytosol] + 5z-tetradecenoic acid [cytosol] => H+ [cytosol] + phosphate [cytosol] + adp c10h12n5o10p2 [cytosol] + 5z-tetradecenoic acid [extracellular space]. HMR 0211, encoded by Abca1.
- 7z-hexadecenoic acid [extracellular space] <=> 7z-hexadecenoic acid [cytosol]. HMR 0232, encoded by Slc27a6 or Fabp3 or Slc27a1 or Cd36 or Slc27a3 or LOC100754451 or Fabp1 or Fabp7 or Fabp5 or Slc27a4 or Fabp6 or Fabp4 or Fabp12 or Fabp9.
- atp c10h12n5o13p3 [cytosol] + h2o [cytosol] + 7z-hexadecenoic acid [cytosol] => H+ [cytosol] + phosphate [cytosol] + adp c10h12n5o10p2 [cytosol] + 7z-hexadecenoic acid [extracellular space]. HMR 0235, encoded by Abca1.
- 10z-heptadecenoic acid [extracellular space] <=> 10z-heptadecenoic acid [cytosol]. HMR 0240, encoded by Slc27a6 or Fabp3 or Slc27a1 or Cd36 or Slc27a3 or LOC100754451 or Fabp1 or Fabp7 or Fabp5 or Slc27a4 or Fabp6 or Fabp4 or Fabp12 or Fabp9.
- atp c10h12n5o13p3 [cytosol] + h2o [cytosol] + 10z-heptadecenoic acid [cytosol] => H+ [cytosol] + phosphate [cytosol] + adp c10h12n5o10p2 [cytosol] + 10z-heptadecenoic acid [extracellular space]. HMR 0243, encoded by Abca1.
- 9z-heptadecenoic acid [extracellular space] <=> 9z-heptadecenoic acid [cytosol]. HMR 0244, encoded by Slc27a6 or Fabp3 or Slc27a1 or Cd36 or Slc27a3 or LOC100754451 or Fabp1 or Fabp7 or Fabp5 or Slc27a4 or Fabp6 or Fabp4 or Fabp12 or Fabp9.
- atp c10h12n5o13p3 [cytosol] + h2o [cytosol] + 9z-heptadecenoic acid [cytosol] => H+ [cytosol] + phosphate [cytosol] + adp c10h12n5o10p2 [cytosol] + 9z-heptadecenoic acid [extracellular space]. HMR 0247, encoded by Abca1.
- 13z-octadecenoic acid [extracellular space] <=> 13z-octadecenoic acid [cytosol]. HMR 0254, encoded by Slc27a6 or Fabp3 or Slc27a1 or Cd36 or Slc27a3 or LOC100754451 or Fabp1 or Fabp7 or Fabp5 or Slc27a4 or Fabp6 or Fabp4 or Fabp12 or Fabp9.
- atp c10h12n5o13p3 [cytosol] + h2o [cytosol] + 13z-octadecenoic acid [cytosol] => H+ [cytosol] + phosphate [cytosol] + adp c10h12n5o10p2 [cytosol] + 13z-octadecenoic acid [extracellular space]. HMR 0257, encoded by Abca1.
- 7z-octadecenoic acid [extracellular space] <=> 7z-octadecenoic acid [cytosol]. HMR 0270, encoded by Slc27a6 or Fabp3 or Slc27a1 or Cd36 or Slc27a3 or LOC100754451 or Fabp1 or Fabp7 or Fabp5 or Slc27a4 or Fabp6 or Fabp4 or Fabp12 or Fabp9.
- atp c10h12n5o13p3 [cytosol] + h2o [cytosol] + 7z-octadecenoic acid [cytosol] => H+ [cytosol] + phosphate [cytosol] + adp c10h12n5o10p2 [cytosol] + 7z-octadecenoic acid [extracellular space]. HMR 0273, encoded by Abca1.
- nonadecanoic acid [extracellular space] <=> nonadecanoic acid [cytosol]. HMR 0278, encoded by Slc27a6 or Fabp3 or Slc27a1 or Cd36 or Slc27a3 or LOC100754451 or Fabp1 or Fabp7 or Fabp5 or Slc27a4 or Fabp6 or Fabp4 or Fabp12 or Fabp9.
- atp c10h12n5o13p3 [cytosol] + h2o [cytosol] + nonadecanoic acid [cytosol] => H+ [cytosol] + phosphate [cytosol] + adp c10h12n5o10p2 [cytosol] + nonadecanoic acid [extracellular space]. HMR 0281, encoded by Abca1.
- 13z-eicosenoic acid [extracellular space] <=> 13z-eicosenoic acid [cytosol]. HMR 0288, encoded by Slc27a6 or Fabp3 or Slc27a1 or Cd36 or Slc27a3 or LOC100754451 or Fabp1 or Fabp7 or Fabp5 or Slc27a4 or Fabp6 or Fabp4 or Fabp12 or Fabp9.
- atp c10h12n5o13p3 [cytosol] + h2o [cytosol] + 13z-eicosenoic acid [cytosol] => H+ [cytosol] + phosphate [cytosol] + adp c10h12n5o10p2 [cytosol] + 13z-eicosenoic acid [extracellular space]. HMR 0291, encoded by Abca1.
- 9z-eicosenoic acid [extracellular space] <=> 9z-eicosenoic acid [cytosol]. HMR 0296, encoded by Slc27a6 or Fabp3 or Slc27a1 or Cd36 or Slc27a3 or LOC100754451 or Fabp1 or Fabp7 or Fabp5 or Slc27a4 or Fabp6 or Fabp4 or Fabp12 or Fabp9.
- atp c10h12n5o13p3 [cytosol] + h2o [cytosol] + 9z-eicosenoic acid [cytosol] => H+ [cytosol] + phosphate [cytosol] + adp c10h12n5o10p2 [cytosol] + 9z-eicosenoic acid [extracellular space]. HMR 0299, encoded by Abca1.
- 8z,11z-eicosadienoic acid [extracellular space] <=> 8z,11z-eicosadienoic acid [cytosol]. HMR 0300, encoded by Slc27a6 or Fabp3 or Slc27a1 or Cd36 or Slc27a3 or LOC100754451 or Fabp1 or Fabp7 or Fabp5 or Slc27a4 or Fabp6 or Fabp4 or Fabp12 or Fabp9.
- atp c10h12n5o13p3 [cytosol] + h2o [cytosol] + 8z,11z-eicosadienoic acid [cytosol] => H+ [cytosol] + phosphate [cytosol] + adp c10h12n5o10p2 [cytosol] + 8z,11z-eicosadienoic acid [extracellular space]. HMR 0303, encoded by Abca1.
- 5z,8z,11z-eicosatrienoic acid [extracellular space] <=> 5z,8z,11z-eicosatrienoic acid [cytosol]. HMR 0304, encoded by Slc27a6 or Fabp3 or Slc27a1 or Cd36 or Slc27a3 or LOC100754451 or Fabp1 or Fabp7 or Fabp5 or Slc27a4 or Fabp6 or Fabp4 or Fabp12 or Fabp9.
- atp c10h12n5o13p3 [cytosol] + h2o [cytosol] + 5z,8z,11z-eicosatrienoic acid [cytosol] => H+ [cytosol] + phosphate [cytosol] + adp c10h12n5o10p2 [cytosol] + 5z,8z,11z-eicosatrienoic acid [extracellular space]. HMR 0307, encoded by Abca1.
- heneicosanoic acid [extracellular space] <=> heneicosanoic acid [cytosol]. HMR 0308, encoded by Slc27a6 or Fabp3 or Slc27a1 or Cd36 or Slc27a3 or LOC100754451 or Fabp1 or Fabp7 or Fabp5 or Slc27a4 or Fabp6 or Fabp4 or Fabp12 or Fabp9.
- atp c10h12n5o13p3 [cytosol] + h2o [cytosol] + heneicosanoic acid [cytosol] => H+ [cytosol] + phosphate [cytosol] + adp c10h12n5o10p2 [cytosol] + heneicosanoic acid [extracellular space]. HMR 0311, encoded by Abca1.
- 11z-docosenoic acid [extracellular space] <=> 11z-docosenoic acid [cytosol]. HMR 0322, encoded by Slc27a6 or Fabp3 or Slc27a1 or Cd36 or Slc27a3 or LOC100754451 or Fabp1 or Fabp7 or Fabp5 or Slc27a4 or Fabp6 or Fabp4 or Fabp12 or Fabp9.
- atp c10h12n5o13p3 [cytosol] + h2o [cytosol] + 11z-docosenoic acid [cytosol] => H+ [cytosol] + phosphate [cytosol] + adp c10h12n5o10p2 [cytosol] + 11z-docosenoic acid [extracellular space]. HMR 0325, encoded by Abca1.
- tricosanoic acid [extracellular space] <=> tricosanoic acid [cytosol]. HMR 0326, encoded by Slc27a6 or Fabp3 or Slc27a1 or Cd36 or Slc27a3 or LOC100754451 or Fabp1 or Fabp7 or Fabp5 or Slc27a4 or Fabp6 or Fabp4 or Fabp12 or Fabp9.
- atp c10h12n5o13p3 [cytosol] + h2o [cytosol] + tricosanoic acid [cytosol] => H+ [cytosol] + phosphate [cytosol] + adp c10h12n5o10p2 [cytosol] + tricosanoic acid [extracellular space]. HMR 0329, encoded by Abca1.
- 17z-hexacosenoic acid [extracellular space] <=> 17z-hexacosenoic acid [cytosol]. HMR 0344, encoded by Slc27a6 or Fabp3 or Slc27a1 or Cd36 or Slc27a3 or LOC100754451 or Fabp1 or Fabp7 or Fabp5 or Slc27a4 or Fabp6 or Fabp4 or Fabp12 or Fabp9.
- atp c10h12n5o13p3 [cytosol] + h2o [cytosol] + 17z-hexacosenoic acid [cytosol] => H+ [cytosol] + phosphate [cytosol] + adp c10h12n5o10p2 [cytosol] + 17z-hexacosenoic acid [extracellular space]. HMR 0347, encoded by Abca1.
- 11z,14z,17z-eicosatrienoic acid [extracellular space] <=> 11z,14z,17z-eicosatrienoic acid [cytosol]. HMR 0380, encoded by Slc27a6 or Fabp3 or Slc27a1 or Cd36 or Slc27a3 or LOC100754451 or Fabp1 or Fabp7 or Fabp5 or Slc27a4 or Fabp6 or Fabp4 or Fabp12 or Fabp9.
- atp c10h12n5o13p3 [cytosol] + h2o [cytosol] + 11z,14z,17z-eicosatrienoic acid [cytosol] => H+ [cytosol] + phosphate [cytosol] + adp c10h12n5o10p2 [cytosol] + 11z,14z,17z-eicosatrienoic acid [extracellular space]. HMR 0383, encoded by Abca1.
- 13z,16z,19z-docosatrienoic acid [extracellular space] <=> 13z,16z,19z-docosatrienoic acid [cytosol]. HMR 0384, encoded by Slc27a6 or Fabp3 or Slc27a1 or Cd36 or Slc27a3 or LOC100754451 or Fabp1 or Fabp7 or Fabp5 or Slc27a4 or Fabp6 or Fabp4 or Fabp12 or Fabp9.
- atp c10h12n5o13p3 [cytosol] + h2o [cytosol] + 13z,16z,19z-docosatrienoic acid [cytosol] => H+ [cytosol] + phosphate [cytosol] + adp c10h12n5o10p2 [cytosol] + 13z,16z,19z-docosatrienoic acid [extracellular space]. HMR 0387, encoded by Abca1.
- 10z,13z,16z,19z-docosatetraenoic acid [extracellular space] <=> 10z,13z,16z,19z-docosatetraenoic acid [cytosol]. HMR 0388, encoded by Slc27a6 or Fabp3 or Slc27a1 or Cd36 or Slc27a3 or LOC100754451 or Fabp1 or Fabp7 or Fabp5 or Slc27a4 or Fabp6 or Fabp4 or Fabp12 or Fabp9.
- atp c10h12n5o13p3 [cytosol] + h2o [cytosol] + 10z,13z,16z,19z-docosatetraenoic acid [cytosol] => H+ [cytosol] + phosphate [cytosol] + adp c10h12n5o10p2 [cytosol] + 10z,13z,16z,19z-docosatetraenoic acid [extracellular space]. HMR 0391, encoded by Abca1.
- 12z,15z,18z,21z-tetracosatetraenoic acid [extracellular space] <=> 12z,15z,18z,21z-tetracosatetraenoic acid [cytosol]. HMR 0392, encoded by Slc27a6 or Fabp3 or Slc27a1 or Cd36 or Slc27a3 or LOC100754451 or Fabp1 or Fabp7 or Fabp5 or Slc27a4 or Fabp6 or Fabp4 or Fabp12 or Fabp9.
- atp c10h12n5o13p3 [cytosol] + h2o [cytosol] + 12z,15z,18z,21z-tetracosatetraenoic acid [cytosol] => H+ [cytosol] + phosphate [cytosol] + adp c10h12n5o10p2 [cytosol] + 12z,15z,18z,21z-tetracosatetraenoic acid [extracellular space]. HMR 0395, encoded by Abca1.
- 11z,14z-eicosadienoic acid [extracellular space] <=> 11z,14z-eicosadienoic acid [cytosol]. HMR 0428, encoded by Slc27a6 or Fabp3 or Slc27a1 or Cd36 or Slc27a3 or LOC100754451 or Fabp1 or Fabp7 or Fabp5 or Slc27a4 or Fabp6 or Fabp4 or Fabp12 or Fabp9.
- atp c10h12n5o13p3 [cytosol] + h2o [cytosol] + 11z,14z-eicosadienoic acid [cytosol] => H+ [cytosol] + phosphate [cytosol] + adp c10h12n5o10p2 [cytosol] + 11z,14z-eicosadienoic acid [extracellular space]. HMR 0431, encoded by Abca1.
- 13z,16z-docosadienoic acid [extracellular space] <=> 13z,16z-docosadienoic acid [cytosol]. HMR 0432, encoded by Slc27a6 or Fabp3 or Slc27a1 or Cd36 or Slc27a3 or LOC100754451 or Fabp1 or Fabp7 or Fabp5 or Slc27a4 or Fabp6 or Fabp4 or Fabp12 or Fabp9.
- atp c10h12n5o13p3 [cytosol] + h2o [cytosol] + 13z,16z-docosadienoic acid [cytosol] => H+ [cytosol] + phosphate [cytosol] + adp c10h12n5o10p2 [cytosol] + 13z,16z-docosadienoic acid [extracellular space]. HMR 0435, encoded by Abca1.
- 10z,13z,16z-docosatriynoic acid [extracellular space] <=> 10z,13z,16z-docosatriynoic acid [cytosol]. HMR 0436, encoded by Slc27a6 or Fabp3 or Slc27a1 or Cd36 or Slc27a3 or LOC100754451 or Fabp1 or Fabp7 or Fabp5 or Slc27a4 or Fabp6 or Fabp4 or Fabp12 or Fabp9.
- atp c10h12n5o13p3 [cytosol] + h2o [cytosol] + 10z,13z,16z-docosatriynoic acid [cytosol] => H+ [cytosol] + phosphate [cytosol] + adp c10h12n5o10p2 [cytosol] + 10z,13z,16z-docosatriynoic acid [extracellular space]. HMR 0439, encoded by Abca1.
- atp c10h12n5o13p3 [cytosol] + h2o [cytosol] + isochenodeoxycholic acid; 3beta,7alpha-dihydroxy-5beta-cholanic acid [cytosol] => H+ [cytosol] + phosphate [cytosol] + adp c10h12n5o10p2 [cytosol] + isochenodeoxycholic acid; 3beta,7alpha-dihydroxy-5beta-cholanic acid [extracellular space]. Isochenodeoxycholic acid ABC bile acid transporter, encoded by Abcc3 or Abcb11 or Abcc2 or Abcc4.
- 2 sodium [extracellular space] + isochenodeoxycholic acid; 3beta,7alpha-dihydroxy-5beta-cholanic acid [extracellular space] => 2 sodium [cytosol] + isochenodeoxycholic acid; 3beta,7alpha-dihydroxy-5beta-cholanic acid [cytosol]. Isochenodeoxycholic acid transport via sodium cotransport, encoded by Slc10a1 or Slc10a2.
- atp c10h12n5o13p3 [cytosol] + h2o [cytosol] + isochenodeoxycholic acid; 3beta,7alpha,12alpha-trihydroxy-5beta-cholanic acid [cytosol] => H+ [cytosol] + phosphate [cytosol] + adp c10h12n5o10p2 [cytosol] + isochenodeoxycholic acid; 3beta,7alpha,12alpha-trihydroxy-5beta-cholanic acid [extracellular space]. Isocholic acid ABC bile acid transporter, encoded by Abcc3 or Abcb11 or Abcc2 or Abcc4.
- 2 sodium [extracellular space] + isochenodeoxycholic acid; 3beta,7alpha,12alpha-trihydroxy-5beta-cholanic acid [extracellular space] => 2 sodium [cytosol] + isochenodeoxycholic acid; 3beta,7alpha,12alpha-trihydroxy-5beta-cholanic acid [cytosol]. Isocholic acid transport via sodium cotransport, encoded by Slc10a1 or Slc10a2.
- magnesium [extracellular space] => magnesium [cytosol]. Mg influx via ion channel, encoded by Trpm6 or Trpm7.
- sodium [extracellular space] + magnesium [cytosol] => sodium [cytosol] + magnesium [extracellular space]. magnesium efflux, sodium dependent, encoded by Slc41a1.
- H+ [extracellular space] + 5,10-methylenetetrahydrofolate [extracellular space] => H+ [cytosol] + 5,10-methylenetetrahydrofolate [cytosol]. Transport by Pcft into the cell, encoded by Slc46a1.
- atp c10h12n5o13p3 [cytosol] + h2o [cytosol] + 5,10-methylenetetrahydrofolate [cytosol] => H+ [cytosol] + phosphate [cytosol] + adp c10h12n5o10p2 [cytosol] + 5,10-methylenetetrahydrofolate [extracellular space]. Transport by ABCa11 into Extracellular Space, encoded by Abcc1 or Abcc2 or Abcc5 or Abcg2.
- atp c10h12n5o13p3 [cytosol] + h2o [cytosol] + protoheme c34h30fen4o4 [cytosol] => H+ [cytosol] + phosphate [cytosol] + adp c10h12n5o10p2 [cytosol] + protoheme c34h30fen4o4 [extracellular space]. Heme Transport by ABCg2, encoded by Abcg2.
- protoheme c34h30fen4o4 [extracellular space] <=> protoheme c34h30fen4o4 [cytosol]. heme transport, encoded by Slc46a1 or Lrp1 or Slc48a1 or Flvcr1.
- atp c10h12n5o13p3 [cytosol] + h2o [cytosol] + phosphatidylserine [extracellular space] => H+ [cytosol] + phosphate [cytosol] + adp c10h12n5o10p2 [cytosol] + phosphatidylserine [cytosol]. phosphatidylserine flippase, encoded by Atp8a1 or Atp10a.
- atp c10h12n5o13p3 [cytosol] + h2o [cytosol] + phosphatidylserine [cytosol] => H+ [cytosol] + phosphate [cytosol] + adp c10h12n5o10p2 [cytosol] + phosphatidylserine [extracellular space]. Phosphatidylserine Transport by ABCa1, encoded by Abca1.
- atp c10h12n5o13p3 [cytosol] + h2o [cytosol] + ursocholic acid; 3alpha,7beta,12alpha-trihydroxy-5beta-cholan-24-oic acid; 3alpha,7beta,12alpha-trihydroxy-5beta-cholanic acid; 7beta-hydroxyisocholic acid; 7-epicholic acid [cytosol] => H+ [cytosol] + phosphate [cytosol] + adp c10h12n5o10p2 [cytosol] + ursocholic acid; 3alpha,7beta,12alpha-trihydroxy-5beta-cholan-24-oic acid; 3alpha,7beta,12alpha-trihydroxy-5beta-cholanic acid; 7beta-hydroxyisocholic acid; 7-epicholic acid [extracellular space]. Ursocholic acid ABC bile acid transporter, encoded by Abcc3 or Abcb11 or Abcc2 or Abcc4.
- 2 sodium [extracellular space] + ursocholic acid; 3alpha,7beta,12alpha-trihydroxy-5beta-cholan-24-oic acid; 3alpha,7beta,12alpha-trihydroxy-5beta-cholanic acid; 7beta-hydroxyisocholic acid; 7-epicholic acid [extracellular space] => 2 sodium [cytosol] + ursocholic acid; 3alpha,7beta,12alpha-trihydroxy-5beta-cholan-24-oic acid; 3alpha,7beta,12alpha-trihydroxy-5beta-cholanic acid; 7beta-hydroxyisocholic acid; 7-epicholic acid [cytosol]. Ursocholic acid transport via sodium cotransport, encoded by Slc10a1 or Slc10a2.
- calciol; (+)-vitamin d3 [cytosol] <=> calciol; (+)-vitamin d3 [extracellular space]. Vitamin D3 release, no gene assigned.
- calciol; (+)-vitamin d3 [extracellular space] => calciol; (+)-vitamin d3 [cytosol]. Vitamin D3 uptake, encoded by Got2 or Cd36.
- H+ [extracellular space] + zinc [extracellular space] => H+ [cytosol] + zinc [cytosol]. Zinc (Zn2+)-Iron (Fe2+) Permease (ZIP), TCDB:2.A.55.2.3, encoded by Slc39a12 or Slc39a4 or Slc30a8 or Slc30a10 or Slc39a13 or Slc39a8 or Slc39a14 or Slc11a1 or Slc39a9 or Slc39a6 or Slc39a5 or Slc39a3 or Slc39a11 or Slc39a10 or Slc39a1 or Slc30a9.
- zinc [cytosol] => zinc [extracellular space]. Zinc extracellular transport, encoded by Slc30a4 or Slc30a1.